One subsystem of AGORA2 Acinetobacter baumannii OIFC0162, a genome-scale metabolic model of Acinetobacter baumannii OIFC0162, version 2.01: 3 reactions and 4 genes.

reaction | equation | compartment | EC | gene rule | PMID
D-Fructose 1-Phosphate D-Glyceraldehyde-3-Phosphate-Lyase | D-Fructose 1-phosphate <-> Dihydroxyacetone phosphate + D-Glyceraldehyde | cytosol | 4.1.2.13 | ACIN5162_RS21075 | -
Phosphomannomutase | D-Mannose 1-phosphate <-> D-Mannose 6-phosphate | cytosol | 5.4.2.8 | ACIN5162_RS10820 or ACIN5162_RS14195 | -
Mannose-6-Phosphate Isomerase | D-Mannose 6-phosphate <-> D-Fructose 6-phosphate | cytosol | 5.3.1.8 | ACIN5162_RS14545 | -

Subsystem: Fructose and mannose metabolism